Fatty acid activation (cytosolic) in Homo sapiens
Subsystem of blankName (saracardoso/Metabolic_Models), a genome-scale metabolic model of Homo sapiens. It holds 67 reactions and 17 genes.

- AMP + butyryl-CoA + PPi <-> ATP + butyrate + CoA in the cytosol. MAR00156 (EC 6.2.1.2), encoded by ACSM3 or ACSM2B or ACSM1 or ACSM5 or ACSM2A or ACSM4.
- AMP + pentanoyl-CoA + PPi <-> ATP + CoA + valeric acid in the cytosol. MAR00165 (EC 6.2.1.2), encoded by ACSM3 or ACSM2B or ACSM1 or ACSM5 or ACSM2A or ACSM4.
- AMP + hexanoyl-CoA + PPi <-> ATP + CoA + hexanoic acid in the cytosol. MAR00168 (EC 6.2.1.2), encoded by ACSM3 or ACSM2B or ACSM1 or ACSM5 or ACSM2A or ACSM4.
- AMP + heptanoyl-CoA + PPi -> ATP + CoA + heptylic acid in the cytosol. MAR00171 (EC 6.2.1.2), encoded by ACSM3 or ACSM2B or ACSM1 or ACSM5 or ACSM2A or ACSM4. Closed in the default model.
- AMP + octanoyl-CoA + PPi <-> ATP + CoA + octanoic acid in the cytosol. MAR00174 (EC 6.2.1.2), encoded by ACSM3 or ACSM2B or ACSM1 or ACSM5 or ACSM2A or ACSM4.
- AMP + nonanoyl-CoA + PPi -> ATP + CoA + nonanoic acid in the cytosol. MAR00177 (EC 6.2.1.2), encoded by ACSM3 or ACSM2B or ACSM1 or ACSM5 or ACSM2A or ACSM4. Closed in the default model.
- AMP + decanoyl-CoA + PPi <-> ATP + CoA + decanoic acid in the cytosol. MAR00180 (EC 6.2.1.2), encoded by ACSM3 or ACSM2B or ACSM1 or ACSM5 or ACSM2A or ACSM4.
- AMP + PPi + undecanoyl-CoA -> ATP + CoA + undecylic acid in the cytosol. MAR00184 (EC 6.2.1.2), encoded by ACSM3 or ACSM2B or ACSM1 or ACSM5 or ACSM2A or ACSM4. Closed in the default model.
- AMP + lauroyl-CoA + PPi -> ATP + CoA + lauric acid in the cytosol. MAR00188 (EC 6.2.1.3), encoded by ACSL4 or ACSBG1 or ACSL3 or ACSBG2 or SLC27A2 or ACSL1 or ACSL6 or ACSL5 or MEIKIN. Closed in the default model.
- AMP + PPi + tridecanoyl-CoA <-> ATP + CoA + tridecylic acid in the cytosol. MAR00192 (EC 6.2.1.3), encoded by ACSL4 or ACSBG1 or ACSL3 or ACSBG2 or SLC27A2 or ACSL1 or ACSL6 or ACSL5 or MEIKIN.
- AMP + myristoyl-CoA + PPi <-> ATP + CoA + myristic acid in the cytosol. MAR00196 (EC 6.2.1.3), encoded by ACSL4 or ACSBG1 or ACSL3 or ACSBG2 or SLC27A2 or ACSL1 or ACSL6 or ACSL5 or MEIKIN.
- (9E)-tetradecenoic acid + ATP + CoA <-> (9E)-tetradecenoyl-CoA + AMP + PPi in the cytosol. MAR00200 (EC 6.2.1.3), encoded by ACSL4 or ACSBG1 or ACSL3 or ACSBG2 or SLC27A2 or ACSL1 or ACSL6 or ACSL5 or MEIKIN.
- (7Z)-tetradecenoic acid + ATP + CoA <-> (7Z)-tetradecenoyl-CoA + AMP + PPi in the cytosol. MAR00204 (EC 6.2.1.3), encoded by ACSL4 or ACSBG1 or ACSL3 or ACSBG2 or SLC27A2 or ACSL1 or ACSL6 or ACSL5 or MEIKIN.
- 5-tetradecenoyl-CoA + AMP + PPi <-> ATP + CoA + physeteric acid in the cytosol. MAR00209 (EC 6.2.1.3), encoded by ACSL4 or ACSBG1 or ACSL3 or ACSBG2 or SLC27A2 or ACSL1 or ACSL6 or ACSL5 or MEIKIN.
- AMP + pentadecanoyl-CoA + PPi <-> ATP + CoA + pentadecylic acid in the cytosol. MAR00213 (EC 6.2.1.3), encoded by ACSL4 or ACSBG1 or ACSL3 or ACSBG2 or SLC27A2 or ACSL1 or ACSL6 or ACSL5 or MEIKIN.
- AMP + palmitoyl-CoA + PPi <-> ATP + CoA + palmitate in the cytosol. MAR00217 (EC 6.2.1.3), encoded by ACSL4 or ACSBG1 or ACSL3 or ACSBG2 or SLC27A2 or ACSL1 or ACSL6 or ACSL5 or MEIKIN. PMID 8584017, 10548543, 17379924, 17681178, 10548543.
- AMP + palmitoleoyl-CoA + PPi <-> ATP + CoA + palmitolate in the cytosol. MAR00226 (EC 6.2.1.3), encoded by ACSL4 or ACSBG1 or ACSL3 or ACSBG2 or SLC27A2 or ACSL1 or ACSL6 or ACSL5 or MEIKIN. PMID 8584017, 9784915, 10479480.
- 7-hexadecenoyl-CoA + AMP + PPi <-> 7-palmitoleic acid + ATP + CoA in the cytosol. MAR00233 (EC 6.2.1.3), encoded by ACSL4 or ACSBG1 or ACSL3 or ACSBG2 or SLC27A2 or ACSL1 or ACSL6 or ACSL5 or MEIKIN.
- AMP + heptadecanoyl-CoA + PPi <-> ATP + CoA + margaric acid in the cytosol. MAR00237 (EC 6.2.1.3), encoded by ACSL4 or ACSBG1 or ACSL3 or ACSBG2 or SLC27A2 or ACSL1 or ACSL6 or ACSL5 or MEIKIN.
- (10Z)-heptadecenoic acid + ATP + CoA <-> (10Z)-heptadecenoyl-CoA + AMP + PPi in the cytosol. MAR00241 (EC 6.2.1.3), encoded by ACSL4 or ACSBG1 or ACSL3 or ACSBG2 or SLC27A2 or ACSL1 or ACSL6 or ACSL5 or MEIKIN.
- 9-heptadecenoyl-CoA + AMP + PPi <-> 9-heptadecylenic acid + ATP + CoA in the cytosol. MAR00245 (EC 6.2.1.3), encoded by ACSL4 or ACSBG1 or ACSL3 or ACSBG2 or SLC27A2 or ACSL1 or ACSL6 or ACSL5 or MEIKIN.
- AMP + PPi + stearoyl-CoA <-> ATP + CoA + stearate in the cytosol. MAR00249 (EC 6.2.1.3), encoded by ACSL4 or ACSBG1 or ACOT2 or ACSL3 or ACSBG2 or SLC27A2 or ACSL1 or ACSL6 or ACOT4 or ACSL5 or MEIKIN. PMID 8584017.
- (13Z)-octadecenoic acid + ATP + CoA <-> (13Z)-octadecenoyl-CoA + AMP + PPi in the cytosol. MAR00255 (EC 6.2.1.3), encoded by ACSL4 or ACSBG1 or ACSL3 or ACSBG2 or SLC27A2 or ACSL1 or ACSL6 or ACSL5 or MEIKIN.
- (13Z)-octadecenoyl-CoA + AMP + PPi <-> (7Z)-octadecenoic acid + ATP + CoA in the cytosol. MAR00271 (EC 6.2.1.3), encoded by ACSL4 or ACSBG1 or ACSL3 or ACSBG2 or SLC27A2 or ACSL1 or ACSL6 or ACSL5 or MEIKIN.
- AMP + cis-vaccenoyl-CoA + PPi <-> ATP + cis-vaccenic acid + CoA in the cytosol. MAR00259 (EC 6.2.1.3), encoded by ACSL4 or ACSBG1 or ACSL3 or ACSBG2 or SLC27A2 or ACSL1 or ACSL6 or ACSL5 or MEIKIN.
- ATP + CoA + oleate -> AMP + oleoyl-CoA + PPi in the cytosol. MAR00263 (EC 6.2.1.3), encoded by ACSL4 or ACSBG1 or ACSL3 or ACSBG2 or SLC27A2 or ACSL1 or ACSL6 or ACSL5 or MEIKIN. PMID 8584017.
- (9E)-octadecenoyl-CoA + AMP + PPi <-> ATP + CoA + elaidate in the cytosol. MAR00267 (EC 6.2.1.3), encoded by ACSL4 or ACSBG1 or ACSL3 or ACSBG2 or SLC27A2 or ACSL1 or ACSL6 or ACSL5 or MEIKIN.
- (6Z,9Z)-octadecadienoic acid + ATP + CoA <-> (6Z,9Z)-octadecadienoyl-CoA + AMP + PPi in the cytosol. MAR00275 (EC 6.2.1.3), encoded by ACSL4 or ACSBG1 or ACSL3 or ACSBG2 or SLC27A2 or ACSL1 or ACSL6 or ACSL5 or MEIKIN.
- AMP + nonadecanoyl-CoA + PPi <-> ATP + CoA + nonadecylic acid in the cytosol. MAR00279 (EC 6.2.1.3), encoded by ACSL4 or ACSBG1 or ACSL3 or ACSBG2 or SLC27A2 or ACSL1 or ACSL6 or ACSL5 or MEIKIN.
- AMP + eicosanoyl-CoA + PPi <-> ATP + CoA + eicosanoate in the cytosol. MAR00283 (EC 6.2.1.3), encoded by ACSL4 or ACSBG1 or ACSL3 or ACSBG2 or SLC27A2 or ACSL1 or ACSL6 or ACSL5 or MEIKIN.
- (13Z)-eicosenoic acid + ATP + CoA <-> (13Z)-eicosenoyl-CoA + AMP + PPi in the cytosol. MAR00289 (EC 6.2.1.3), encoded by ACSL4 or ACSBG1 or ACSL3 or ACSBG2 or SLC27A2 or ACSL1 or ACSL6 or ACSL5 or MEIKIN.
- (11Z)-eicosenoyl-CoA + AMP + PPi <-> ATP + cis-gondoic acid + CoA in the cytosol. MAR00293 (EC 6.2.1.3), encoded by ACSL4 or ACSBG1 or ACSL3 or ACSBG2 or SLC27A2 or ACSL1 or ACSL6 or ACSL5 or MEIKIN.
- 9-eicosenoic acid + ATP + CoA <-> 9-eicosenoyl-CoA + AMP + PPi in the cytosol. MAR00297 (EC 6.2.1.3), encoded by ACSL4 or ACSBG1 or ACSL3 or ACSBG2 or SLC27A2 or ACSL1 or ACSL6 or ACSL5 or MEIKIN.
- (8Z,11Z)-eicosadienoyl-CoA + AMP + PPi <-> 8,11-eicosadienoic acid + ATP + CoA in the cytosol. MAR00301 (EC 6.2.1.3), encoded by ACSL4 or ACSBG1 or ACSL3 or ACSBG2 or SLC27A2 or ACSL1 or ACSL6 or ACSL5 or MEIKIN.
- (5Z,8Z,11Z)-eicosatrienoyl-CoA + AMP + PPi <-> ATP + CoA + mead acid in the cytosol. MAR00305 (EC 6.2.1.3), encoded by ACSL4 or ACSBG1 or ACSL3 or ACSBG2 or SLC27A2 or ACSL1 or ACSL6 or ACSL5 or MEIKIN.
- AMP + heneicosanoyl-CoA + PPi <-> ATP + CoA + henicosanoic acid in the cytosol. MAR00309 (EC 6.2.1.3), encoded by ACSL4 or ACSBG1 or ACSL3 or ACSBG2 or SLC27A2 or ACSL1 or ACSL6 or ACSL5 or MEIKIN.
- AMP + docosanoyl-CoA + PPi <-> ATP + behenic acid + CoA in the cytosol. MAR00313 (EC 6.2.1.3), encoded by ACSL4 or ACSBG1 or ACSL3 or ACSBG2 or SLC27A2 or ACSL1 or ACSL6 or ACSL5 or MEIKIN.
- (13Z)-docosenoyl-CoA + AMP + PPi <-> ATP + cis-erucic acid + CoA in the cytosol. MAR00319 (EC 6.2.1.3), encoded by ACSL4 or ACSBG1 or ACSL3 or ACSBG2 or SLC27A2 or ACSL1 or ACSL6 or ACSL5 or MEIKIN.
- (11Z)-docosenoyl-CoA + AMP + PPi <-> ATP + cis-cetoleic acid + CoA in the cytosol. MAR00323 (EC 6.2.1.3), encoded by ACSL4 or ACSBG1 or ACSL3 or ACSBG2 or SLC27A2 or ACSL1 or ACSL6 or ACSL5 or MEIKIN.
- AMP + PPi + tricosanoyl-CoA <-> ATP + CoA + tricosanoic acid in the cytosol. MAR00327 (EC 6.2.1.3), encoded by ACSL4 or ACSBG1 or ACSL3 or ACSBG2 or SLC27A2 or ACSL1 or ACSL6 or ACSL5 or MEIKIN.
- AMP + PPi + tetracosanoyl-CoA <-> ATP + CoA + lignocerate in the cytosol. MAR00331 (EC 6.2.1.3), encoded by ACSL4 or ACSBG1 or ACSL3 or ACSBG2 or SLC27A2 or ACSL1 or ACSL6 or ACSL5 or MEIKIN.
- (15Z)-tetracosenoyl-CoA + AMP + PPi <-> ATP + CoA + nervonic acid in the cytosol. MAR00337 (EC 6.2.1.3), encoded by ACSL4 or ACSBG1 or ACSL3 or ACSBG2 or SLC27A2 or ACSL1 or ACSL6 or ACSL5 or MEIKIN.
- AMP + hexacosanoyl-CoA + PPi <-> ATP + cerotic acid + CoA in the cytosol. MAR00341 (EC 6.2.1.3), encoded by ACSL4 or ACSBG1 or ACSL3 or ACSBG2 or SLC27A2 or ACSL1 or ACSL6 or ACSL5 or MEIKIN.
- AMP + hexacosenoyl-CoA + PPi <-> ATP + CoA + ximenic acid in the cytosol. MAR00345 (EC 6.2.1.3), encoded by ACSL4 or ACSBG1 or ACSL3 or ACSBG2 or SLC27A2 or ACSL1 or ACSL6 or ACSL5 or MEIKIN.
- AMP + linolenoyl-CoA + PPi <-> ATP + CoA + linolenate in the cytosol. MAR00349 (EC 6.2.1.3), encoded by ACSL4 or ACSBG1 or ACSL3 or ACSBG2 or SLC27A2 or ACSL1 or ACSL6 or ACSL5 or MEIKIN.
- (6Z,9Z,12Z,15Z)-octadecatetraenoyl-CoA + AMP + PPi <-> ATP + CoA + stearidonic acid in the cytosol. MAR00353 (EC 6.2.1.3), encoded by ACSL4 or ACSBG1 or ACSL3 or ACSBG2 or SLC27A2 or ACSL1 or ACSL6 or ACSL5 or MEIKIN.
- (8Z,11Z,14Z,17Z)-eicosatetraenoyl-CoA + AMP + PPi <-> ATP + CoA + omega-3-arachidonic acid in the cytosol. MAR00357 (EC 6.2.1.3), encoded by ACSL4 or ACSBG1 or ACSL3 or ACSBG2 or SLC27A2 or ACSL1 or ACSL6 or ACSL5 or MEIKIN.
- (5Z,8Z,11Z,14Z,17Z)-eicosapentaenoyl-CoA + AMP + PPi <-> ATP + CoA + EPA in the cytosol. MAR00361 (EC 6.2.1.3), encoded by ACSL4 or ACSBG1 or ACSL3 or ACSBG2 or SLC27A2 or ACSL1 or ACSL6 or ACSL5 or MEIKIN. PMID 10479480, 9784915, 10479480, 9784915.
- (7Z,10Z,13Z,16Z,19Z)-docosapentaenoyl-CoA + AMP + PPi <-> ATP + CoA + DPA in the cytosol. MAR00365 (EC 6.2.1.3), encoded by ACSL4 or ACSBG1 or ACSL3 or ACSBG2 or SLC27A2 or ACSL1 or ACSL6 or ACSL5 or MEIKIN.
- (9Z,12Z,15Z,18Z,21Z)-TPA + ATP + CoA <-> (9Z,12Z,15Z,18Z,21Z)-tetracosapentaenoyl-CoA + AMP + PPi in the cytosol. MAR00369 (EC 6.2.1.3), encoded by ACSL4 or ACSBG1 or ACSL3 or ACSBG2 or SLC27A2 or ACSL1 or ACSL6 or ACSL5 or MEIKIN.
- (6Z,9Z,12Z,15Z,18Z,21Z)-THA + ATP + CoA <-> (6Z,9Z,12Z,15Z,18Z,21Z)-tetracosahexaenoyl-CoA + AMP + PPi in the cytosol. MAR00373 (EC 6.2.1.3), encoded by ACSL4 or ACSBG1 or ACSL3 or ACSBG2 or SLC27A2 or ACSL1 or ACSL6 or ACSL5 or MEIKIN. PMID 9784915, 9784915.
- (4Z,7Z,10Z,13Z,16Z,19Z)-docosahexaenoyl-CoA + AMP + PPi <-> ATP + CoA + DHA in the cytosol. MAR00377 (EC 6.2.1.3), encoded by ACSL4 or ACSBG1 or ACSL3 or ACSBG2 or SLC27A2 or ACSL1 or ACSL6 or ACSL5 or MEIKIN.
- (11Z,14Z,17Z)-eicosatrienoic acid + ATP + CoA <-> (11Z,14Z,17Z)-eicosatrienoyl-CoA + AMP + PPi in the cytosol. MAR00381 (EC 6.2.1.3), encoded by ACSL4 or ACSBG1 or ACSL3 or ACSBG2 or SLC27A2 or ACSL1 or ACSL6 or ACSL5 or MEIKIN.
- 13,16,19-docosatrienoic acid + ATP + CoA <-> 13,16,19-docosatrienoyl-CoA + AMP + PPi in the cytosol. MAR00385 (EC 6.2.1.3), encoded by ACSL4 or ACSBG1 or ACSL3 or ACSBG2 or SLC27A2 or ACSL1 or ACSL6 or ACSL5 or MEIKIN.
- 10,13,16,19-docosatetraenoic acid + ATP + CoA <-> 10,13,16,19-docosatetraenoyl-CoA + AMP + PPi in the cytosol. MAR00389 (EC 6.2.1.3), encoded by ACSL4 or ACSBG1 or ACSL3 or ACSBG2 or SLC27A2 or ACSL1 or ACSL6 or ACSL5 or MEIKIN.
- 12,15,18,21-tetracosatetraenoic acid + ATP + CoA <-> 12,15,18,21-tetracosatetraenoyl-CoA + AMP + PPi in the cytosol. MAR00393 (EC 6.2.1.3), encoded by ACSL4 or ACSBG1 or ACSL3 or ACSBG2 or SLC27A2 or ACSL1 or ACSL6 or ACSL5 or MEIKIN.
- AMP + linoleoyl-CoA + PPi <-> ATP + CoA + linoleate in the cytosol. MAR00397 (EC 6.2.1.3), encoded by ACSL4 or ACSBG1 or ACSL3 or ACSBG2 or SLC27A2 or ACSL1 or ACSL6 or ACSL5 or MEIKIN. PMID 8584017.
- AMP + gamma-linolenoyl-CoA + PPi <-> ATP + CoA + gamma-linolenate in the cytosol. MAR00401 (EC 6.2.1.3), encoded by ACSL4 or ACSBG1 or ACSL3 or ACSBG2 or SLC27A2 or ACSL1 or ACSL6 or ACSL5 or MEIKIN. PMID 8584017.
- AMP + dihomo-gamma-linolenoyl-CoA + PPi <-> ATP + CoA + dihomo-gamma-linolenate in the cytosol. MAR00405 (EC 6.2.1.3), encoded by ACSL4 or ACSBG1 or ACSL3 or ACSBG2 or SLC27A2 or ACSL1 or ACSL6 or ACSL5 or MEIKIN.
- AMP + arachidonyl-CoA + PPi <-> arachidonate + ATP + CoA in the cytosol. MAR00409 (EC 6.2.1.3), encoded by ACSL4 or ACSBG1 or ACSL3 or ACSBG2 or SLC27A2 or ACSL1 or ACSL6 or ACSL5 or MEIKIN. PMID 8584017, 12525535, 11889465.
- (7Z,10Z,13Z,16Z)-docosatetraenoyl-CoA + AMP + PPi <-> adrenic acid + ATP + CoA in the cytosol. MAR00413 (EC 6.2.1.3), encoded by ACSL4 or ACSBG1 or ACSL3 or ACSBG2 or SLC27A2 or ACSL1 or ACSL6 or ACSL5 or MEIKIN.
- (9Z,12Z,15Z,18Z)-TTA + ATP + CoA <-> (9Z,12Z,15Z,18Z)-tetracosatetraenoyl-CoA + AMP + PPi in the cytosol. MAR00417 (EC 6.2.1.3), encoded by ACSL4 or ACSBG1 or ACSL3 or ACSBG2 or SLC27A2 or ACSL1 or ACSL6 or ACSL5 or MEIKIN.
- (6Z,9Z,12Z,15Z,18Z)-TPA + ATP + CoA <-> (6Z,9Z,12Z,15Z,18Z)-tetracosapentaenoyl-CoA + AMP + PPi in the cytosol. MAR00421 (EC 6.2.1.3), encoded by ACSL4 or ACSBG1 or ACSL3 or ACSBG2 or SLC27A2 or ACSL1 or ACSL6 or ACSL5 or MEIKIN. PMID 10479480, 9784915, 10479480, 9784915.
- (4Z,7Z,10Z,13Z,16Z)-DPA + ATP + CoA <-> (4Z,7Z,10Z,13Z,16Z)-docosapentaenoyl-CoA + AMP + PPi in the cytosol. MAR00425 (EC 6.2.1.3), encoded by ACSL4 or ACSBG1 or ACSL3 or ACSBG2 or SLC27A2 or ACSL1 or ACSL6 or ACSL5 or MEIKIN.
- (11Z,14Z)-eicosadienoic acid + ATP + CoA <-> (11Z,14Z)-eicosadienoyl-CoA + AMP + PPi in the cytosol. MAR00429 (EC 6.2.1.3), encoded by ACSL4 or ACSBG1 or ACSL3 or ACSBG2 or SLC27A2 or ACSL1 or ACSL6 or ACSL5 or MEIKIN.
- (13Z,16Z)-docosadienoic acid + ATP + CoA <-> (13Z,16Z)-docosadienoyl-CoA + AMP + PPi in the cytosol. MAR00433 (EC 6.2.1.3), encoded by ACSL4 or ACSBG1 or ACSL3 or ACSBG2 or SLC27A2 or ACSL1 or ACSL6 or ACSL5 or MEIKIN.
- 10,13,16-docosatrienoyl-CoA + AMP + PPi <-> 10,13,16-docosatriynoic acid + ATP + CoA in the cytosol. MAR00437 (EC 6.2.1.3), encoded by ACSL4 or ACSBG1 or ACSL3 or ACSBG2 or SLC27A2 or ACSL1 or ACSL6 or ACSL5 or MEIKIN.